. (ModelSEED/MicrobiomeNotebooks): Reactions with no subsystem (part 2 of 2)
Organism: [Clostridium] scindens ATCC 35704
291 reactions and 234 genes.

- ATP + CoA + fa4 => PPi + AMP + fa4coa in the cytosol. FACOAL150(anteiso) (EC 6.2.1.3), encoded by AHPNMI_01180 or AHPNMI_10335 or AHPNMI_12310.
- L-Lactate + Ubiquinone-8 => Pyruvate + Ubiquinol-8 in the cytosol. lactate oxidation (EC 1.1.2.3), encoded by AHPNMI_05645 or AHPNMI_05645.
- ATP + 1,2-Diisopentadecanoyl-sn-glycerol <=> ADP + 1,2-diisopentadecanoyl-sn-glycerol 3-phosphate in the cytosol. isopentadecanoyl-Diacylglycerol kinase (EC 2.7.1.107), encoded by AHPNMI_05380 or AHPNMI_10940 or AHPNMI_14825 or AHPNMI_15805.
- CTP + 1,2-diisopentadecanoyl-sn-glycerol 3-phosphate => PPi + H+ + CDP-1,2-diisopentadecanoylglycerol in the cytosol. isopentadecanoyl-phosphatidate cytidylyltransferase (EC 2.7.7.41), encoded by AHPNMI_07715.
- ATP + 1,2-Diacyl-sn-glycerol dioctadec-11-enoyl <=> ADP + 1,2-dioctadec-11-enoyl-sn-glycerol 3-phosphate in the cytosol. diacylglycerol kinase (n-C18:1) (EC 2.7.1.107), encoded by AHPNMI_05380 or AHPNMI_10940 or AHPNMI_14825 or AHPNMI_15805.
- CTP + 1,2-dioctadec-11-enoyl-sn-glycerol 3-phosphate => PPi + H+ + CDP-1,2-dioctadec-11-enoylglycerol in the cytosol. CDP-diacylglycerol synthetase (n-C18:1) (EC 2.7.7.41), encoded by AHPNMI_07715.
- ATP + 1,2-Diacyl-sn-glycerol dihexadecanoyl => ADP + 1,2-dihexadecanoyl-sn-glycerol 3-phosphate in the cytosol. diacylglycerol kinase (n-C16:0) (EC 2.7.1.107), encoded by AHPNMI_05380 or AHPNMI_10940 or AHPNMI_14825 or AHPNMI_15805.
- CTP + 1,2-dihexadecanoyl-sn-glycerol 3-phosphate => PPi + H+ + CDP-1,2-dihexadecanoylglycerol in the cytosol. CDP-diacylglycerol synthetase (n-C16:0) (EC 2.7.7.41), encoded by AHPNMI_07715.
- NADPH + H+ + 4-methyl-3-oxo-pentanoyl-ACP <=> NADP + 4-methyl-3-hydroxy-pentanoyl-ACP in the cytosol. 4-methyl-3-oxo-pentanoyl-ACP:NADP+ oxidoreductase (EC 1.1.1.0), encoded by AHPNMI_02385 or AHPNMI_15530.
- NADPH + H+ + 10-methyl-3-oxo-undecanoyl-ACP <=> NADP + 10-methyl-3-hydroxy-undecanoyl-ACP in the cytosol. 10-methyl-3-oxo-undecanoyl-ACP:NADP+ oxidoreductase (EC 1.1.1.0), encoded by AHPNMI_02385 or AHPNMI_15530.
- NADPH + H+ + 5-methyl-3-oxo-hexanoyl-ACP <=> NADP + 5-methyl-3-hydroxy-hexanoyl-ACP in the cytosol. 5-methyl-3-oxo-hexanoyl-ACP:NADP+ oxidoreductase (EC 1.1.1.0), encoded by AHPNMI_02385 or AHPNMI_15530.
- 5-methyl-3-hydroxy-hexanoyl-ACP <=> H2O + 5-methyl-trans-hex-2-enoyl-ACP in the cytosol. 5-methyl-3-hydroxy-hexanoyl-ACP hydro-lyase (EC 4.2.1.0), encoded by AHPNMI_15515.
- ATP + NH3 + Undecaprenyl-diphospho-N-acetylmuramoyl-(N-acetylglucosamine)-L-alanyl-D-glutamyl-L-lysyl-D-alanyl-D-alanine => ADP + Phosphate + H+ + Undecaprenyl-diphospho-N-acetylmuramoyl-(N-acetylglucosamine)-L-alanyl-D-glutaminyl-L-lysyl-D-alanyl-D-alanine in the cytosol. Undecaprenyl-diphospho-N-acetylmuramoyl-(N-acetylglucosamine)- (EC 6.3.1.2), encoded by AHPNMI_02320.
- H+ + dATP + GMP <=> GDP + dADP in the cytosol. guanylate kinase (GMP:dATP), encoded by AHPNMI_08350 or AHPNMI_17545.
- UDP-glucose + 1,2-Diisotetradecanoyl-sn-glycerol <=> UDP + Monoglucosyl-1,2 diisotetradecanoylglycerol in the cytosol. isotetradecanoyl-UDP-glucosyltransferase (monoglucosyl), encoded by AHPNMI_06165.
- UDP-glucose + Monoglucosyl-1,2 diisotetradecanoylglycerol <=> UDP + Diglucosyl-1,2 diisotetradecanoylglycerol in the cytosol. isotetradecanoyl-UDP-glucosyltransferase (diglucosyl), encoded by AHPNMI_06165.
- (R)-3-hydroxy-cis-dodec-5-enoyl-[acyl-carrier protein] <=> H2O + trans-3-cis-5-dodecenoyl-[acyl-carrier protein] in the cytosol. 3-hydroxyacyl-[acyl-carrier-protein] dehydratase (n-C12:1) (EC 4.2.1.61), encoded by AHPNMI_15515.
- H2O + two linked disacharide pentapeptide and tetrapeptide murein units (uncrosslinked, middle of chain) <=> D-Alanine + two linked disacharide tetrapeptide murein units (uncrosslinked, middle of chain) in the cytosol. murein D,D-carboxypeptidase (murein5p4p) (periplasm) (EC 3.4.16.4), encoded by AHPNMI_01550 or AHPNMI_09110 or AHPNMI_09830 or AHPNMI_09850 or AHPNMI_16120 or AHPNMI_17775.
- H2O + UDP-N-acetylmuramoyl-L-alanyl-D-gamma-glutamyl-meso-2,6-diaminopimelate-D-alanine <=> D-Alanine + UDP-N-acetylmuramoyl-L-alanyl-D-gamma-glutamyl-meso-2-6-diaminopimelate in the cytosol. UDP-N-acetylmuramoyl-L-alanyl-D-gamma-glutamyl-meso-2,6-diaminopimelate-D-alanine L,D-carboxypeptidase, encoded by AHPNMI_08700.
- H2O + two disacharide linked murein units, pentapeptide crosslinked tetrapeptide (A2pm->D-ala) (middle of chain) <=> D-Alanine + two disacharide linked murein units, tetrapeptide corsslinked tetrapeptide (A2pm->D-ala) (middle of chain) in the cytosol. murein D,D-carboxypeptidase (murein5px4p) (periplasm) (EC 3.4.16.4), encoded by AHPNMI_01550 or AHPNMI_09110 or AHPNMI_09830 or AHPNMI_09850 or AHPNMI_16120 or AHPNMI_17775.
- H2O + two disacharide linked murein units, tetrapeptide corsslinked tetrapeptide (A2pm->D-ala) (middle of chain) <=> two linked disacharide tetrapeptide murein units (uncrosslinked, middle of chain) in the cytosol. murein D,D-endopeptidase (murein4px4p) (periplasm), encoded by AHPNMI_01550 or AHPNMI_09110 or AHPNMI_09830 or AHPNMI_09850 or AHPNMI_16120 or AHPNMI_17775.
- NADPH + H+ + 7-methyl-3-oxo-octanoyl-ACP <=> NADP + 7-methyl-3-hydroxy-octanoyl-ACP in the cytosol. 7-methyl-3-oxo-octanoyl-ACP:NADP+ oxidoreductase (EC 1.1.1.0), encoded by AHPNMI_02385 or AHPNMI_15530.
- 7-methyl-3-hydroxy-octanoyl-ACP <=> H2O + 7-methyl-trans-oct-2-enoyl-ACP in the cytosol. 7-methyl-3-hydroxy-octanoyl-ACP hydro-lyase (EC 4.2.1.0), encoded by AHPNMI_15515.
- H2O + NAD + Aminoacetaldehyde => NADH + Glycine + 2 H+ in the cytosol. aldehyde dehydrogenase (aminoacetaldehyde, NAD), encoded by AHPNMI_05435.
- H2O + Ala-Leu => L-Alanine + L-Leucine in the cytosol. aminopeptidase (EC 3.4.13.18), encoded by AHPNMI_00570 or AHPNMI_15055 or AHPNMI_13285 or AHPNMI_06255 or AHPNMI_06255.
- Prenol-45n teichoic acid-glucose substituted + Peptidoglycan polymer (n-1 subunits) <=> H+ + Undecaprenylphosphate + glycerol teichoic acid (n=45), linked, glucose substituted in the cytosol. Teichoic acid (glucose substituted) export (EC 3.6.3.40), encoded by AHPNMI_10765 or AHPNMI_12125.
- Prenol-45n teichoic acid + Peptidoglycan polymer (n-1 subunits) <=> H+ + Undecaprenylphosphate + glycerol teichoic acid (n=45), linked, unsubstituted in the cytosol. Teichoic acid (unsubstituted) export (EC 3.6.3.40), encoded by AHPNMI_10765 or AHPNMI_12125.
- Prenol-45n teichoic acid-alanine substituted + Peptidoglycan polymer (n-1 subunits) <=> H+ + Undecaprenylphosphate + glycerol teichoic acid (n=45), linked, D-ala substituted in the cytosol. Teichoic acid (D-alanine substituted) export (EC 3.6.3.40), encoded by AHPNMI_10765 or AHPNMI_12125.
- ATP + CoA + fa12 => PPi + AMP + fa12coa in the cytosol. FACOAL170(anteiso) (EC 6.2.1.3), encoded by AHPNMI_01180 or AHPNMI_10335 or AHPNMI_12310.
- NADPH + H+ + 14-methyl-3-oxo-pentadecanoyl-ACP <=> NADP + 14-methyl-3-hydroxy-pentadecanoyl-ACP in the cytosol. 14-methyl-3-oxo-pentadecanoyl-ACP:NADP+ oxidoreductase (EC 1.1.1.0), encoded by AHPNMI_02385 or AHPNMI_15530.
- UDP-glucose + 1,2-Diacyl-sn-glycerol dioctadecanoyl <=> UDP + Monoglucosyl-1,2 distearoylglycerol in the cytosol. stearoyl-UDP-glucosyltransferase (monoglucosyl), encoded by AHPNMI_06165.
- UDP-glucose + Monoglucosyl-1,2 distearoylglycerol <=> UDP + Diglucosyl-1,2 distearoylglycerol in the cytosol. stearoyl-UDP-glucosyltransferase (diglucosyl), encoded by AHPNMI_06165.
- Fumarate + 2-Demethylmenaquinol 8 <=> Succinate + 2-Demethylmenaquinone 8 in the cytosol. fumarate reductase (EC 1.3.99.1), encoded by AHPNMI_11210.
- Fumarate + Menaquinol 8 <=> Succinate + Menaquinone 8 in the cytosol. fumarate reductase (EC 1.3.99.1), encoded by AHPNMI_11210.
- S-Dihydroorotate + Menaquinone 8 => Orotate + Menaquinol 8 in the cytosol. dihydroorotic acid (menaquinone-8) (EC 1.3.3.1), encoded by AHPNMI_05105.
- DMSO + Menaquinol 8 <=> H2O + Methyl sulfide + Menaquinone 8 in the cytosol. Dimethyl sulfoxide reductase (Menaquinol 8), encoded by AHPNMI_07680.
- DMSO + 2-Demethylmenaquinol 8 <=> H2O + Methyl sulfide + 2-Demethylmenaquinone 8 in the cytosol. Dimethyl sulfoxide reductase (Demethylmenaquinol 8), encoded by AHPNMI_07680.
- H+ + (CH3)3NO + 2-Demethylmenaquinol 8 <=> H2O + (CH3)3N + 2-Demethylmenaquinone 8 in the cytosol. Trimethylamine N-oxide reductase (demethylmenaquinol 8), encoded by AHPNMI_07680.
- L-Lactate + Menaquinone 8 => Pyruvate + Menaquinol 8 in the cytosol. L-Lactate dehydrogenase (menaquinone) (EC 1.1.2.3), encoded by AHPNMI_05645 or AHPNMI_05645.
- ATP + Phosphate <=> ADP + PPi in the cytosol. polyphosphate kinase (EC 2.7.4.1), encoded by AHPNMI_10075.
- NADP + GDP-L-rhamnose <=> NADPH + H+ + GDP-4-oxo-L-rhamnose in the cytosol. dTDP-6-deoxy-L-mannose:NADP+ 4-oxidoreductase (EC 1.1.1.133), encoded by AHPNMI_09285 or AHPNMI_11990.
- NADPH + H+ + 6-methyl-3-oxo-octanoyl-ACP <=> NADP + 6-methyl-3-hydroxy-octanoyl-ACP in the cytosol. 6-methyl-3-oxo-octanoyl-ACP:NADP+ oxidoreductase (EC 1.1.1.0), encoded by AHPNMI_02385 or AHPNMI_15530.
- H2O + NAD + Glyoxalate <=> NADH + 2 H+ + Oxalate in the cytosol. aldehyde dehydrogenase (glyoxylate, NAD), encoded by AHPNMI_05435.
- H2O + N-Acetyl-D-glucosamine(anhydrous)N-Acetylmuramyl-tripeptide <=> L-alanine-D-glutamate-meso-2,6-diaminoheptanedioate + N-Acetyl-D-glucosamine(anhydrous)N-Acetylmuramic acid in the cytosol. N-Acetyl-D-glucosamine(anhydrous)N-Acetylmuramyl-tripeptide amidase, encoded by AHPNMI_06960 or AHPNMI_06980 or AHPNMI_09005 or AHPNMI_11715 or AHPNMI_12185 or AHPNMI_15840 or AHPNMI_17685.
- H2O + 1,6-anhydrous-N-Acetylmuramyl-tripeptide <=> L-alanine-D-glutamate-meso-2,6-diaminoheptanedioate + 1,6-anhydrous-N-Acetylmuramate in the cytosol. anhydrous-N-Acetylmuramyl-tripeptide amidase, encoded by AHPNMI_06960 or AHPNMI_06980 or AHPNMI_09005 or AHPNMI_11715 or AHPNMI_12185 or AHPNMI_15840 or AHPNMI_17685.
- H2O + 1,6-anhydrous-N-Acetylmuramyl-tetrapeptide <=> L-alanine-D-glutamate-meso-2,6-diaminoheptanedioate-D-alanine + 1,6-anhydrous-N-Acetylmuramate in the cytosol. anhydrous-N-Acetylmuramyl-tetrapeptide amidase, encoded by AHPNMI_06960 or AHPNMI_06980 or AHPNMI_09005 or AHPNMI_11715 or AHPNMI_12185 or AHPNMI_15840 or AHPNMI_17685.
- H2O + N-Acetyl-D-glucosamine(anhydrous)N-Acetylmuramyl-tetrapeptide <=> L-alanine-D-glutamate-meso-2,6-diaminoheptanedioate-D-alanine + N-Acetyl-D-glucosamine(anhydrous)N-Acetylmuramic acid in the cytosol. N-Acetyl-D-glucosamine(anhydrous)N-Acetylmuramyl-tetrapeptide amidase, encoded by AHPNMI_06960 or AHPNMI_06980 or AHPNMI_09005 or AHPNMI_11715 or AHPNMI_12185 or AHPNMI_15840 or AHPNMI_17685.
- NADPH + H+ + 12-methyl-3-oxo-tetra-decanoyl-ACP <=> NADP + 12-methyl-3-hydroxy-tetra-decanoyl-ACP in the cytosol. 12-methyl-3-oxo-tetra-decanoyl-ACP:NADP+ oxidoreductase (EC 1.1.1.0), encoded by AHPNMI_02385 or AHPNMI_15530.
- ATP + 1,2-Diisohexadecanoyl-sn-glycerol => ADP + 1,2-diisohexadecanoyl-sn-glycerol 3-phosphate in the cytosol. isohexadecanoyl-Diacylglycerol kinase (EC 2.7.1.107), encoded by AHPNMI_05380 or AHPNMI_10940 or AHPNMI_14825 or AHPNMI_15805.
- CTP + 1,2-diisohexadecanoyl-sn-glycerol 3-phosphate => PPi + H+ + CDP-1,2-diisohexadecanoylglycerol in the cytosol. isohexadecanoyl-phosphatidate cytidylyltransferase (EC 2.7.7.41), encoded by AHPNMI_07715.
- H2O + 2-Acyl-sn-glycero-3-phosphoglycerol tetradec-7-enoyl => H+ + Glycerophosphoglycerol + tetradecenoate in the cytosol. Lysophospholipase L2 (2-acylglycerophosphoglycerol, n-C14:1) (EC 3.1.1.5), encoded by AHPNMI_00320 or AHPNMI_01910.
- ATP + 1,2-Diacyl-sn-glycerol dioctadecanoyl => ADP + 1,2-dioctadecanoyl-sn-glycerol 3-phosphate in the cytosol. diacylglycerol kinase (n-C18:0) (EC 2.7.1.107), encoded by AHPNMI_05380 or AHPNMI_10940 or AHPNMI_14825 or AHPNMI_15805.
- CTP + 1,2-dioctadecanoyl-sn-glycerol 3-phosphate => PPi + H+ + CDP-1,2-dioctadecanoylglycerol in the cytosol. CDP-diacylglycerol synthetase (n-C18:0) (EC 2.7.7.41), encoded by AHPNMI_07715.
- NADPH + H+ + 14-methyl-3-oxo-hexa-decanoyl-ACP <=> NADP + 14-methyl-3-hydroxy-hexa-decanoyl-ACP in the cytosol. 14-methyl-3-oxo-hexa-decanoyl-ACP:NADP+ oxidoreductase (EC 1.1.1.0), encoded by AHPNMI_02385 or AHPNMI_15530.
- 14-methyl-3-hydroxy-hexa-decanoyl-ACP <=> H2O + 14-methyl-trans-hexa-dec-2-enoyl-ACP in the cytosol. 14-methyl-3-hydroxy-hexa-decanoyl-ACP hydro-lyase (EC 4.2.1.0), encoded by AHPNMI_15515.
- H2O + Adenosine 3-5-bisphosphate => Phosphate + AMP in the cytosol. Adenosine 3',5'-bisphosphate 3'-phosphohydrolase (EC 3.1.3.7), encoded by AHPNMI_09595.
- ATP + 1-Deoxy-D-xylulose => ADP + H+ + 1-deoxy-D-xylulose5-phosphate in the cytosol. 1-Deoxy-D-xylulose kinase (EC 2.7.1.-), encoded by AHPNMI_02435 or AHPNMI_14540 or AHPNMI_15855 or AHPNMI_15875 or AHPNMI_15895 or AHPNMI_15925 or AHPNMI_16095 or AHPNMI_16225 or AHPNMI_16235 or AHPNMI_16320 or AHPNMI_17290.
- H2O + 1,3-Bisphospho-D-glycerate => Phosphate + H+ + 3-Phosphoglycerate in the cytosol. 3-Phospho-D-glyceroyl phosphate phosphohydrolase (EC 3.6.1.7), encoded by AHPNMI_13750.
- NADPH + H+ + 11-methyl-3-oxo-dodecanoyl-ACP <=> NADP + 11-methyl-3-hydroxy-dodecanoyl-ACP in the cytosol. 11-methyl-3-oxo-dodecanoyl-ACP:NADP+ oxidoreductase (EC 1.1.1.0), encoded by AHPNMI_02385 or AHPNMI_15530.
- 11-methyl-3-hydroxy-dodecanoyl-ACP <=> H2O + 11-methyl-trans-dodec-2-enoyl-ACP in the cytosol. 11-methyl-3-hydroxy-dodecanoyl-ACP hydro-lyase (EC 4.2.1.0), encoded by AHPNMI_15515.
- NADPH + H+ + 15-methyl-3-oxo-hexa-decanoyl-ACP <=> NADP + 15-methyl-3-hydroxy-hexa-decanoyl-ACP in the cytosol. 15-methyl-3-oxo-hexa-decanoyl-ACP:NADP+ oxidoreductase (EC 1.1.1.0), encoded by AHPNMI_02385 or AHPNMI_15530.
- 15-methyl-3-hydroxy-hexa-decanoyl-ACP <=> H2O + 15-methyl-trans-hexa-dec-2-enoyl-ACP in the cytosol. 15-methyl-3-hydroxy-hexa-decanoyl-ACP hydro-lyase (EC 4.2.1.0), encoded by AHPNMI_15515.
- ATP + D-Fructose => ADP + H+ + D-fructose-6-phosphate in the cytosol. ATP:D-fructose 6-phosphotransferase (EC 2.7.1.1, 2.7.1.4), encoded by AHPNMI_05740.
- ADP + D-fructose-6-phosphate <=> AMP + 2 H+ + D-fructose-1,6-bisphosphate in the cytosol. ADP:D-fructose-6-phosphate 1-phosphotransferase (EC 2.7.1.146), encoded by AHPNMI_15755.
- D-glucose-6-phosphate <=> D-fructose-6-phosphate in the cytosol. D-glucose-6-phosphate aldose-ketose-isomerase (EC 5.3.1.9), encoded by AHPNMI_17555.
- UDP-glucose + 1,2-Diisoheptadecanoyl-sn-glycerol <=> UDP + Monoglucosyl-1,2 diisoheptadecanoylglycerol in the cytosol. isoheptadecanoyl-UDP-glucosyltransferase (monoglucosyl), encoded by AHPNMI_06165.
- UDP-glucose + Monoglucosyl-1,2 diisoheptadecanoylglycerol <=> UDP + Diglucosyl-1,2 diisoheptadecanoylglycerol in the cytosol. isoheptadecanoyl-UDP-glucosyltransferase (diglucosyl), encoded by AHPNMI_06165.
- H+ + Octadecenoyl-ACP + 1-octadec-11-enoyl-sn-glycerol 3-phosphate => ACP + 1,2-dioctadec-11-enoyl-sn-glycerol 3-phosphate in the cytosol. 1-octadec-7-enoyl-sn-glycerol 3-phosphate O-acyltransferase (n-C18:1) (EC 2.3.1.51), encoded by AHPNMI_00065 or AHPNMI_01165.
- ATP + 1,2-Diisoheptadecanoyl-sn-glycerol <=> ADP + 1,2-diisoheptadecanoyl-sn-glycerol 3-phosphate in the cytosol. isoheptadecanoyl-Diacylglycerol kinase (EC 2.7.1.107), encoded by AHPNMI_05380 or AHPNMI_10940 or AHPNMI_14825 or AHPNMI_15805.
- CTP + 1,2-diisoheptadecanoyl-sn-glycerol 3-phosphate => PPi + H+ + CDP-1,2-diisoheptadecanoylglycerol in the cytosol. isoheptadecanoyl-phosphatidate cytidylyltransferase (EC 2.7.7.41), encoded by AHPNMI_07715.
- R-3-Hydroxyoctadecanoyl-acyl-carrierprotein- <=> H2O + trans-octadec-2-enoyl-[acyl-carrier protein] in the cytosol. 3-hydroxyacyl-[acyl-carrier-protein] dehydratase (n-C18:0) (EC 4.2.1.61), encoded by AHPNMI_15515.
- NADH + H+ + trans-octadec-2-enoyl-[acyl-carrier protein] <=> NAD + Octadecanoyl-ACP in the cytosol. enoyl-[acyl-carrier-protein] reductase (NADH) (n-C18:0) (EC 1.3.1.9), encoded by AHPNMI_15540.
- ALCTT <=> 2-Oxo-3-hydroxyisovalerate in the cytosol. 2-Acetolactate methylmutase (EC 5.4.99.3), encoded by AHPNMI_09670.
- hexadecanoyl-acp + Malonyl-acyl-carrierprotein- => CO2 + ACP + 3-Oxooctodecanoyl-ACP in the cytosol. 3-Oxooctodecanoyl-ACP:malonyl-[acyl-carrier-protein] C-acyltransferase (decarboxylating) (EC 2.3.1.0), encoded by AHPNMI_15525.
- NADPH + H+ + 3-Oxooctodecanoyl-ACP <=> NADP + 3-Hydroxyoctodecanoyl-ACP in the cytosol. 3-Hydroxyoctodecanoyl-ACP:NADP+ oxidoreductase (EC 1.1.1.0), encoded by AHPNMI_02385 or AHPNMI_15530 or AHPNMI_15530 or AHPNMI_13780.
- 3-Hydroxyoctodecanoyl-ACP <=> H2O + trans-Octodec-2-enoyl-ACP in the cytosol. trans-Octodec-2-enoyl-ACP hydro-lyase (EC 4.2.1.0), encoded by AHPNMI_15515.
- ATP + 1,2-Dianteisopentadecanoyl-sn-glycerol <=> ADP + 1,2-dianteisopentadecanoyl-sn-glycerol 3-phosphate in the cytosol. anteisopentadecanoyl-Diacylglycerol kinase (EC 2.7.1.107), encoded by AHPNMI_05380 or AHPNMI_10940 or AHPNMI_14825 or AHPNMI_15805.
- CTP + 1,2-dianteisopentadecanoyl-sn-glycerol 3-phosphate => PPi + H+ + CDP-1,2-dianteisopentadecanoylglycerol in the cytosol. anteisopentadecanoyl-phosphatidate cytidylyltransferase (EC 2.7.7.41), encoded by AHPNMI_07715.
- NADPH + H+ + 9-methyl-3-oxo-decanoyl-ACP <=> NADP + 9-methyl-3-hydroxy-decanoyl-ACP in the cytosol. 9-methyl-3-oxo-decanoyl-ACP:NADP+ oxidoreductase (EC 1.1.1.0), encoded by AHPNMI_02385 or AHPNMI_15530.
- 0.516638 dATP + 0.516638 dCTP + 0.516638 dGTP + 0.516638 TTP => DNA + 2.06655 PPi in the cytosol. DNA synthesis, encoded by AHPNMI_07995 and AHPNMI_09835 and AHPNMI_00025 and (AHPNMI_00890 or AHPNMI_04460 or AHPNMI_12660) and AHPNMI_00580 and (AHPNMI_01270 or AHPNMI_16765) and (AHPNMI_03235 or AHPNMI_11460) and (AHPNMI_00205 or AHPNMI_08545 or AHPNMI_09125) and AHPNMI_00030 and AHPNMI_00510 and AHPNMI_05775 and AHPNMI_17540 and AHPNMI_11760 and AHPNMI_03280 and AHPNMI_07995 and AHPNMI_00010 and AHPNMI_09840 and AHPNMI_00005 and AHPNMI_05650.
- H2O + 2-Acyl-sn-glycero-3-phosphoethanolamine tetradec-7-enoyl => H+ + Glycerophosphoethanolamine + tetradecenoate in the cytosol. Lysophospholipase L2 (2-acylglycerophosphoethanolamine, n-C14:1) (EC 3.1.1.5), encoded by AHPNMI_00320 or AHPNMI_01910.
- ATP + CoA + fa1 => PPi + AMP + fa1coa in the cytosol. FACOAL140(ISO) (EC 6.2.1.3), encoded by AHPNMI_01180 or AHPNMI_10335 or AHPNMI_12310.
- Isopentenyldiphosphate + pendp => PPi + H+ + all-trans-Hexaprenyl diphosphate in the cytosol. PPTT (EC 2.5.1.-, 2.5.1.33), encoded by AHPNMI_09930 or AHPNMI_09935.
- Isopentenyldiphosphate + all-trans-Hexaprenyl diphosphate => PPi + H+ + all-trans-Heptaprenyl diphosphate in the cytosol. trans-hexaprenyltranstransferase (EC 2.5.1.-, 2.5.1.30), encoded by AHPNMI_09930 or AHPNMI_09935.
- H2O + Glycerone-phosphate => Phosphate + Glycerone in the cytosol. Glycerone phosphate phosphohydrolase (alkaline optimum) (EC 3.1.3.1, 3.1.3.2), encoded by AHPNMI_10650.
- ATP + CoA + fa11 => PPi + AMP + fa11coa in the cytosol. FACOAL170(ISO) (EC 6.2.1.3), encoded by AHPNMI_01180 or AHPNMI_10335 or AHPNMI_12310.
- H2O + H+ + L-2-Lysophosphatidylethanolamine => Glycerophosphoethanolamine + ocdca in the cytosol. Lysophospholipase L1 (2-acylglycerophosphoethanolamine, n-C18:0) (periplasm) (EC 3.1.1.5), encoded by AHPNMI_00320 or AHPNMI_01910.
- UDP-glucose + 1,2-Diisohexadecanoyl-sn-glycerol <=> UDP + Monoglucosyl-1,2 diisohexadecanoylglycerol in the cytosol. isohexadecanoyl-UDP-glucosyltransferase (monoglucosyl), encoded by AHPNMI_06165.
- UDP-glucose + Monoglucosyl-1,2 diisohexadecanoylglycerol <=> UDP + Diglucosyl-1,2 diisohexadecanoylglycerol in the cytosol. isohexadecanoyl-UDP-glucosyltransferase (diglucosyl), encoded by AHPNMI_06165.
- UDP-glucose + 1,2-Diacyl-sn-glycerol dihexadecanoyl <=> UDP + Monoglucosyl-1,2 dipalmitoylglycerol in the cytosol. palmitoyl-UDP-glucosyltransferase (monoglucosyl), encoded by AHPNMI_06165.
- UDP-glucose + Monoglucosyl-1,2 dipalmitoylglycerol <=> UDP + Diglucosyl-1,2 dipalmitoylglycerol in the cytosol. palmitoyl-UDP-glucosyltransferase (diglucosyl), encoded by AHPNMI_06165.
- ATP + CoA + fa3 => PPi + AMP + fa3coa in the cytosol. FACOAL150(ISO) (EC 6.2.1.3), encoded by AHPNMI_01180 or AHPNMI_10335 or AHPNMI_12310.
- NAD + Dihydrolipoamide <=> NADH + H+ + Lipoamide in the cytosol. Dihydrolipoamide:NAD+ oxidoreductase (EC 1.8.1.4), encoded by AHPNMI_10470 or AHPNMI_04985 or AHPNMI_04695.
- H2O + 2-tetradec-7-enoyl-sn-glycerol 3-phosphate => 2 H+ + Glycerol-3-phosphate + tetradecenoate in the cytosol. Lysophospholipase L2 (2-acylglycerophosphotidate, n-C14:1) (EC 3.1.1.5), encoded by AHPNMI_00320 or AHPNMI_01910.
- H2O + three disacharide linked murein units (tetrapeptide crosslinked tetrapeptide (A2pm->D-ala) & tetrapeptide corsslinked tetrapeptide (A2pm->D-ala)) (middle of chain) <=> three disacharide linked murein units (tetrapeptide crosslinked tetrapeptide (A2pm->D-ala), one uncrosslinked tetrapaptide) (middle of chain) in the cytosol. murein D,D-endopeptidase (murein4px4px4p) (periplasm), encoded by AHPNMI_01550 or AHPNMI_09110 or AHPNMI_09830 or AHPNMI_09850 or AHPNMI_16120 or AHPNMI_17775.
- ATP + 1,2-Diacyl-sn-glycerol didodecanoyl => ADP + 1,2-didodecanoyl-sn-glycerol 3-phosphate in the cytosol. diacylglycerol kinase (n-C12:0) (EC 2.7.1.107), encoded by AHPNMI_05380 or AHPNMI_10940 or AHPNMI_14825 or AHPNMI_15805.
- CTP + 1,2-didodecanoyl-sn-glycerol 3-phosphate => PPi + H+ + CDP-1,2-didodecanoylglycerol in the cytosol. CDP-diacylglycerol synthetase (n-C12:0) (EC 2.7.7.41), encoded by AHPNMI_07715.
- NADPH + H+ + 6-methyl-3-oxo-heptanoyl-ACP <=> NADP + 6-methyl-3-hydroxy-heptanoyl-ACP in the cytosol. 6-methyl-3-oxo-heptanoyl-ACP:NADP+ oxidoreductase (EC 1.1.1.0), encoded by AHPNMI_02385 or AHPNMI_15530.
- ATP + NH3 + Undecaprenyl-diphospho-N-acetylmuramoyl--N-acetylglucosamine-L-ala-D-glu-meso-2-6-diaminopimeloyl-D-ala-D-ala => ADP + Phosphate + H+ + Undecaprenyl-diphospho-N-acetylmuramoyl-(N-acetylglucosamine)-L-alanyl-D-glutaminyl-meso-2,6-diaminopimeloyl-D-alanyl-D-alanine in the cytosol. Undecaprenyl-diphospho-N-acetylmuramoyl-(N-acetylglucosamine)- (EC 6.3.1.2), encoded by AHPNMI_02320.
- Undecaprenyl-diphospho-N-acetylmuramoyl--N-acetylglucosamine-L-ala-D-glu-meso-2-6-diaminopimeloyl-D-ala-D-ala + Peptidoglycan polymer (n-1 subunits) <=> Bactoprenyl diphosphate + Peptidoglycan polymer (n subunits) in the cytosol. Peptidoglycan subunit synthesis, encoded by AHPNMI_12710.
- 0.400316 CTP + 0.645033 GTP + 0.432248 UTP + 0.524271 ATP => mRNA + 2.00187 PPi in the cytosol. mRNA synthesis, encoded by (AHPNMI_16465 or AHPNMI_16470) and AHPNMI_18470 and AHPNMI_09620 and AHPNMI_08000 and (AHPNMI_08540 or AHPNMI_10615) and AHPNMI_00995 and AHPNMI_15025.
- UDP-glucose + 1,2-Diisopentadecanoyl-sn-glycerol <=> UDP + Monoglucosyl-1,2 diisopentadecanoylglycerol in the cytosol. isopentadecanoyl-UDP-glucosyltransferase (monoglucosyl), encoded by AHPNMI_06165.
- UDP-glucose + Monoglucosyl-1,2 diisopentadecanoylglycerol <=> UDP + Diglucosyl-1,2 diisopentadecanoylglycerol in the cytosol. isopentadecanoyl-UDP-glucosyltransferase (diglucosyl), encoded by AHPNMI_06165.
- (R)-3-hydroxy-cis-myristol-7-eoyl-[acyl-carrier protein] <=> H2O + trans-3-cis-7-myristoleoyl-[acyl-carrier protein] in the cytosol. 3-hydroxyacyl-[acyl-carrier-protein] dehydratase (n-C14:1) (EC 4.2.1.61), encoded by AHPNMI_15515.
- NADPH + H+ + 8-methyl-3-oxo-decanoyl-ACP <=> NADP + 8-methyl-3-hydroxy-decanoyl-ACP in the cytosol. 8-methyl-3-oxo-decanoyl-ACP:NADP+ oxidoreductase (EC 1.1.1.0), encoded by AHPNMI_02385 or AHPNMI_15530.
- NADPH + H+ + 4-methyl-3-oxo-hexanoyl-ACP <=> NADP + 4-methyl-3-hydroxy-hexanoyl-ACP in the cytosol. 4-methyl-3-oxo-hexanoyl-ACP:NADP+ oxidoreductase (EC 1.1.1.0), encoded by AHPNMI_02385 or AHPNMI_15530.
- 4-methyl-3-hydroxy-hexanoyl-ACP <=> H2O + 4-methyl-trans-hex-2-enoyl-ACP in the cytosol. 4-methyl-3-hydroxy-hexanoyl-ACP hydro-lyase (EC 4.2.1.0), encoded by AHPNMI_15515.
- UDP-glucose + 1,2-Diacyl-sn-glycerol ditetradecanoyl <=> UDP + Monoglucosyl-1,2 dimyristoylglycerol in the cytosol. myristoyl-UDP-glucosyltransferase (monoglucosyl), encoded by AHPNMI_06165.
- UDP-glucose + Monoglucosyl-1,2 dimyristoylglycerol <=> UDP + Diglucosyl-1,2 dimyristoylglycerol in the cytosol. myristoyl-UDP-glucosyltransferase (diglucosyl), encoded by AHPNMI_06165.
- H2O + NAD + AIR <=> NADH + 2 Formate + 4 H+ + 4-Amino-5-phosphomethyl-2-methylpyrimidine in the cytosol. 4-amino-2-methyl-5-phosphomethylpyrimidine synthetase, encoded by AHPNMI_03590.
- S-Adenosyl-L-methionine + 2 H+ + Cobalt-precorrin 2 <=> S-Adenosyl-homocysteine + Cobalt-precorrin 3 in the cytosol. Cobalt-precorrin-2 C(20)-methyltransferase (EC 2.1.1.151), encoded by AHPNMI_13095.
- ATP + 1,2-Diisotetradecanoyl-sn-glycerol <=> ADP + 1,2-diisotetradecanoyl-sn-glycerol 3-phosphate in the cytosol. isotetradecanoyl-Diacylglycerol kinase (EC 2.7.1.107), encoded by AHPNMI_05380 or AHPNMI_10940 or AHPNMI_14825 or AHPNMI_15805.
- CTP + 1,2-diisotetradecanoyl-sn-glycerol 3-phosphate => PPi + H+ + CDP-1,2-diisotetradecanoylglycerol in the cytosol. isotetradecanoyl-phosphatidate cytidylyltransferase (EC 2.7.7.41), encoded by AHPNMI_07715.
- NADPH + H+ + 10-methyl-3-oxo-dodecanoyl-ACP <=> NADP + 10-methyl-3-hydroxy-dodecanoyl-ACP in the cytosol. 10-methyl-3-oxo-dodecanoyl-ACP:NADP+ oxidoreductase (EC 1.1.1.0), encoded by AHPNMI_02385 or AHPNMI_15530.
- 10-methyl-3-hydroxy-dodecanoyl-ACP <=> H2O + 10-methyl-trans-dodec-2-enoyl-ACP in the cytosol. 10-methyl-3-hydroxy-dodecanoyl-ACP hydro-lyase (EC 4.2.1.0), encoded by AHPNMI_15515.
- NADPH + H+ + 12-methyl-3-oxo-tridecanoyl-ACP <=> NADP + 12-methyl-3-hydroxy-tridecanoyl-ACP in the cytosol. 12-methyl-3-oxo-tridecanoyl-ACP:NADP+ oxidoreductase (EC 1.1.1.0), encoded by AHPNMI_02385 or AHPNMI_15530.
- ATP + PPi + H+ <=> ADP + Triphosphate in the cytosol. polyphosphate kinase (EC 2.7.4.1), encoded by AHPNMI_10075.
- AMP + Triphosphate <=> ADP + PPi in the cytosol. adenylate kinase (Inorganic triphosphate), encoded by AHPNMI_15060.
- 2 ATP + Reduced-Flavoproteins + 2 Cbi(II) <=> 3 H+ + 2 Triphosphate + 2 Adenosyl cobinamide + Oxidized-Flavoproteins in the cytosol. [c0] (EC 2.5.1.17), encoded by AHPNMI_15285.
- ATP + 1,2-Diacyl-sn-glycerol ditetradecanoyl => ADP + 1,2-ditetradecanoyl-sn-glycerol 3-phosphate in the cytosol. diacylglycerol kinase (n-C14:0) (EC 2.7.1.107), encoded by AHPNMI_05380 or AHPNMI_10940 or AHPNMI_14825 or AHPNMI_15805.
- ATP + 1,2-Diacyl-sn-glycerol dihexadec-9-enoyl => ADP + 1,2-dihexadec-9-enoyl-sn-glycerol 3-phosphate in the cytosol. diacylglycerol kinase (n-C16:1) (EC 2.7.1.107), encoded by AHPNMI_05380 or AHPNMI_10940 or AHPNMI_14825 or AHPNMI_15805.
- CTP + 1,2-dihexadec-9-enoyl-sn-glycerol 3-phosphate => PPi + H+ + CDP-1,2-dihexadec-9-enoylglycerol in the cytosol. CDP-diacylglycerol synthetase (n-C16:1) (EC 2.7.7.41), encoded by AHPNMI_07715.
- Isopentenyldiphosphate + trans,trans,cis-Geranylgeranyl diphosphate => PPi + H+ + ditrans,dicis-Pentaprenyl diphosphate in the cytosol. trans,trans,cis-geranylgeranyl-diphosphate:isopentenyl-diphosphategeranylgeranylcistransferase (EC 2.5.1.-, 2.5.1.31), encoded by AHPNMI_07710.
- Isopentenyldiphosphate + ditrans,dicis-Pentaprenyl diphosphate => PPi + H+ + ditrans,tricis-Hexaprenyl diphosphate in the cytosol. ditrans,dicis-pentaprenyl-diphosphate:isopentenyl-diphosphatepentaprenylcistransferase (EC 2.5.1.-, 2.5.1.31), encoded by AHPNMI_07710.
- Isopentenyldiphosphate + ditrans,tricis-Hexaprenyl diphosphate => PPi + H+ + ditrans,tetracis-Heptaprenyl diphosphate in the cytosol. ditrans,tricis-hexaprenyl-diphosphate:isopentenyl-diphosphatehexaprenylcistransferase (EC 2.5.1.-, 2.5.1.31), encoded by AHPNMI_07710.
- Isopentenyldiphosphate + ditrans,tetracis-Heptaprenyl diphosphate => PPi + H+ + ditrans,pentacis-Octaprenyl diphosphate in the cytosol. ditrans,tetracis-heptaprenyl-diphosphate:isopentenyl-diphosphateheptaprenylcistransferase (EC 2.5.1.-, 2.5.1.31), encoded by AHPNMI_07710.
- Isopentenyldiphosphate + ditrans,pentacis-Octaprenyl diphosphate => PPi + H+ + ditrans,hexacis-Nonaprenyl diphosphate in the cytosol. ditrans,pentacis-octaprenyl-diphosphate:isopentenyl-diphosphateoctaprenylcistransferase (EC 2.5.1.-, 2.5.1.31), encoded by AHPNMI_07710.
- Isopentenyldiphosphate + ditrans,hexacis-Nonaprenyl diphosphate => PPi + H+ + all trans Decaprenyl diphosphate in the cytosol. ditrans,hexacis-nonaprenyl-diphosphate:isopentenyl-diphosphatenonaprenylcistransferase (EC 2.5.1.-, 2.5.1.31), encoded by AHPNMI_07710.
- Isopentenyldiphosphate + all trans Decaprenyl diphosphate => PPi + H+ + Bactoprenyl diphosphate in the cytosol. di-trans,poly-cis-decaprenyl-diphosphate:isopentenyl-diphosphate undecaprenylcistransferase (EC 2.5.1.-, 2.5.1.31), encoded by AHPNMI_07710.
- H2O + 5-Hydroxyisourate => CO2 + H+ + (R)-Allantoin in the cytosol. rxn04132, no gene assigned.
- H2O + ATP + H+ => NH3 + ITP in the cytosol. ATP aminohydrolase (EC 3.5.4.18), no gene assigned.
- H2O + 5-Hydroxyisourate => CO2 + H+ + Allantoin in the cytosol. rxn04133, no gene assigned.
- NH3 + Glyoxalate => H2O + Iminoglycine in the cytosol. RXN-13329, no gene assigned.
- Enterobactin + fe3 <=> Fe-enterochlin in the extracellular. enterobactin Fe(III) binding (spontaneous), no gene assigned.
- S-Adenosyl-L-methionine + Putrescine => CO2 + 5-Methylthioadenosine + Spermidine in the cytosol. Spermidine synthase, no gene assigned.
- NADH + H+ + 2-C-methyl-D-erythritol2-4-cyclodiphosphate => H2O + NAD + 1-Hydroxy-2-methyl-2-butenyl 4-diphosphate in the cytosol. 2C-methyl-D-erythritol 2,4 cyclodiphosphate dehydratase, no gene assigned.
- D-glucose-6-phosphate => Inositol 1-phosphate in the cytosol. myo-Inositol-1-phosphate synthase, no gene assigned.
- 2-Methylcitrate => Pyruvate + Succinate in the cytosol. methyisocitrate lyase, mitochondrial (EC 4.1.3.30), no gene assigned.
- NADH + H+ + 2-(sulfomethyl)thiazolidine-4-carboxylic acid => NAD + sulfoethylcysteine in the cytosol. sulfoethylcysteine synthase, no gene assigned.
- H2O + 2 NADP + p-hydroxyphenylpyruvate + 4--1-D-Ribitylamino-5-aminouracil => 7,8-didemethyl-8-hydroxy-5-deazariboflavin + 2 NADPH + NH3 + 2 H+ + Oxalate in the cytosol. 7,8-didemethyl-8-hydroxy-5-deazariboflavin synthetase, no gene assigned.
- H2O + ATP + CO2 + AIR => ADP + Phosphate + 2 H+ + 5-phosphoribosyl-5-carboxyaminoimidazole in the cytosol. phosphoribosylaminoimidazole carboxylase, atpase subunit, no gene assigned.
- GTP + L-Lactate => GDP + H+ + 2-phospho-L-lactate in the cytosol. 2-phospho-L-lactate synthase, no gene assigned.
- 2-phospho-L-lactate + GTP => lactyl-(2)-diphospho-(5')-guanosine + PPi in the cytosol. LPPG synthetase, no gene assigned.
- NAD + (-)threo-iso(homo)2citrate => NADH + CO2 + 2-oxoheptanedioic acid in the cytosol. threo-iso(homo)2citrate dehydrogenase, no gene assigned.
- 2-oxoheptanedioic acid + H2O + Acetyl-CoA => (R)-(homo)3citrate + CoA + H+ in the cytosol. alpha-ketopimelate:CoA ligase, no gene assigned.
- H2S2O3 + O-Acetyl-L-serine + trdrd => Acetate + H+ + Sulfite + L-Cysteine + trdox in the cytosol. O3-acetyl-L-serine:thiosulfate 2-amino-2-carboxyethyltransferase (reducing, L-cysteine-forming) (EC 2.5.1.47, 2.5.1.49), encoded by AHPNMI_06205 or AHPNMI_13335.
- 6 H+ + Sulfite + 3 Reducedferredoxin => 3 H2O + H2S + 3 Oxidizedferredoxin in the cytosol. sulphite reductase (EC 1.8.7.1), no gene assigned.
- CoA + Indolepyruvate + Oxidizedferredoxin <=> CO2 + S-2-(Indol-3-yl)acetyl-CoA + Reducedferredoxin in the cytosol. 3-(indol-3-yl)pyruvate:ferredoxin oxidoreductase (decarboxylating,CoA-indole-acetylating) (EC 1.2.7.8), encoded by (AHPNMI_05895 or AHPNMI_12630) and (AHPNMI_05890 or AHPNMI_12635).
- 2 H+ + 2 Reducedferredoxin <=> 2 Oxidizedferredoxin + H2 in the cytosol. hydrogen:ferredoxin oxidoreductase (EC 1.12.7.2, 1.12.99.-), encoded by AHPNMI_03675 or AHPNMI_14990.
- H2O + NH3 + Acetylphosphate + trdox => Phosphate + Glycine + H+ + trdrd in the cytosol. acetyl-phosphate ammonia:thioredoxin disulfide oxidoreductase(glycine-forming) (EC 1.21.4.2), encoded by AHPNMI_07875 and (AHPNMI_05440 or AHPNMI_07880) and AHPNMI_07875.
- ATP + H2CO3 + Holo-[carboxylase] => ADP + Phosphate + H+ + Carboxybiotin-carboxyl-carrier protein in the cytosol. biotin-carboxyl-carrier-protein:carbon-dioxide ligase (ADP-forming) (EC 6.3.4.14), encoded by AHPNMI_15510 and AHPNMI_16945 and AHPNMI_15520.
- Acetyl-CoA + Carboxybiotin-carboxyl-carrier protein => Malonyl-CoA + Holo-[carboxylase] in the cytosol. Acetyl-CoA:carbon-dioxide ligase (ADP-forming) (EC 6.4.1.2), encoded by AHPNMI_10030 and (AHPNMI_10030 or AHPNMI_15505).